One subsystem of TBepimetabat3475Balanced (celawson87/reverseEcology), a genome-scale metabolic model of an organism or community that the file does not name: 3 reactions and 1 gene.

reaction | equation | compartment | EC | gene rule | PMID
glutathione hydralase (periplasmic) | H2O + GSH <-> L-Glutamate + Cys-Gly | cytoplasm | 2.3.2.2, 3.4.11.4 | kb|g.236063.CDS.485 | -
(5-Glutamyl)-peptide:amino-acid 5-glutamyltransferase | H+ + L-Glutamate + L-3-Cyanoalanine -> H2O + CO2 + gamma-Glutamyl-3-aminopropiononitrile | cytoplasm | 2.3.2.2 | kb|g.236063.CDS.485 | -
(5-Glutamyl)-peptide:amino-acid 5-glutamyltransferase | L-Glutamate + L-3-Cyanoalanine <-> H2O + gamma-Glutamyl-beta-cyanoalanine | cytoplasm | 2.3.2.2 | kb|g.236063.CDS.485 | -

Subsystem: Utilization of glutathione as a sulphur source|Glutathione: Biosynthesis and gamma-glutamyl cycle|Glutathione: gamma-glutamyl cycle|Poly-gamma-glutamate biosynthesis